Pentose and glucuronate interconversions in Yersinia enterocolitica subsp enterocolitica WA 314
Subsystem of AGORA2 Yersinia enterocolitica subsp enterocolitica WA 314, a genome-scale metabolic model of Yersinia enterocolitica subsp enterocolitica WA 314, version 2.01. It holds 23 reactions and 38 genes.

- D-ribulose 5-phosphate(2-) <=> D-Arabinose 5-phosphate in the cytosol. arabinose-5-phosphate isomerase (EC 5.3.1.13), encoded by YWA314_RS05580 or YWA314_RS12415. MetaNetX MNXR300.
- D-Altronate => 2-Dehydro-3-deoxy-D-gluconate + H2O in the cytosol. altronate hydrolase (EC 4.2.1.7), encoded by WP_005174191.1. MetaNetX MNXR686.
- 2-Dehydro-3-deoxy-D-gluconate + ATP => 2-Dehydro-3-deoxy-D-gluconate 6-phosphate + ADP + H+ in the cytosol. 2-dehydro-3-deoxygluconokinase (EC 2.7.1.178, 2.7.1.45), encoded by YWA314_RS03815.
- 2-Dehydro-3-deoxy-D-gluconate + NAD+ <=> 2,5-Diketo-3-deoxy-D-gluconate + H+ + NADH in the cytosol. 2-deoxy-D-gluconate 3-dehydrogenase, encoded by WP_005161658.1 or YWA314_RS12410.
- L-arabinose <=> L-Ribulose in the cytosol. L-arabinose isomerase (EC 5.3.1.4), encoded by (WP_005169870.1 or YWA314_RS12925) or (YWA314_RS17830 or YWA314_RS13000 or WP_005169828.1 or YWA314_RS03640). MetaNetX MNXR5440.
- 2-Deoxy-D-gluconate + NAD+ <=> 3-Dehydro-2-deoxy-D-gluconate + H+ + NADH in the cytosol. 2-deoxy-D-gluconate 3-dehydrogenase, encoded by YWA314_RS12410 or WP_005161658.1.
- D-ribose <=> D-ribulose in the cytosol. D ribose aldose ketose isomerase, encoded by YWA314_RS13950. MetaNetX MNXR71594.
- L-Galactono-1,4-lactone + O2 <=> L-ascorbate + Hydrogen peroxide + H+ in the cytosol. L-Galactono-1,4-lactone:oxygen 3-oxidoreductase, encoded by WP_005176268.1.
- D-gluconate + NAD+ <=> 5-Dehydro-D-gluconate + H+ + NADH in the cytosol. D-Gluconate:NAD+ 5-oxidoreductase, encoded by WP_005171664.1.
- gamma-D-Galactonolactone + H2O <=> D-Galactonate + H+ in the cytosol. D-Galactono-1,4-lactone hydroxyacylhydrolase, encoded by WP_005169099.1 or WP_005173159.1.
- ATP + D-Galacturonate <=> ADP + D-Galacturonate 1-phosphate in the cytosol. ATP:D-galacturonate 1-phosphotransferase, encoded by WP_005162352.1.
- D-glucuronate <=> D-Fructuronate in the cytosol. glucuronate isomerase (D-glucuronate) (EC 5.3.1.12), encoded by YWA314_RS05805 or WP_005174193.1. MetaNetX MNXR2849.
- D-Mannonate + NAD+ <=> D-Fructuronate + H+ + NADH in the cytosol. Mannonate oxidoreductase (EC 1.1.1.57), encoded by WP_005171412.1 or YWA314_RS10265. MetaNetX MNXR3421.
- D-Galacturonate <=> D-Tagaturonate in the cytosol. glucuronate isomerase (D-galacturonate) (EC 5.3.1.12), encoded by YWA314_RS05805 or WP_005174193.1. MetaNetX MNXR84894.
- D-Altronate + NAD+ <=> H+ + NADH + D-Tagaturonate in the cytosol. tagaturonate reductase (EC 1.1.1.58), encoded by YWA314_RS05810 or WP_005174192.1. MetaNetX MNXR4977.
- H+ + (R)-lactaldehyde + NADPH <=> (R)-propane-1,2-diol + NADP+ in the cytosol. Lacaldehyde reductase (R-propane-1,2-diol forming), NADPH (EC 1.1.1.21), encoded by YWA314_RS16125. MetaNetX MNXR15079.
- D-Mannonate => 2-Dehydro-3-deoxy-D-gluconate + H2O in the cytosol. D-mannonate hydrolyase (EC 4.2.1.8), encoded by WP_005171409.1 or YWA314_RS10270. MetaNetX MNXR3617.
- ATP + D-ribulose 5-phosphate(2-) <=> ADP + H+ + D-Ribulose 1,5-bisphosphate in the cytosol. ATP:D-ribulose-5-phosphate 1-phosphotransferase (EC 2.7.1.19), encoded by WP_005159760.1 or YWA314_RS19965. MetaNetX MNXR8268.
- L-Ribulose 5-phosphate <=> L-Xylulose 5-phosphate in the cytosol. L-ribulose-5-phosphate 3-epimerase (EC 5.1.3.22, 5.-.-.-), encoded by 1194086.3.3377_38.peg. MetaNetX MNXR5347.
- L-Ribulose 5-phosphate <=> D-xylulose 5-phosphate(2-) in the cytosol. L-ribulose-phosphate 4-epimerase (EC 5.1.3.4), encoded by YWA314_RS12805 or WP_005169913.1. MetaNetX MNXR4588.
- UDPglucose <=> H2O + UDP-4-dehydro-6-deoxy-D-glucose in the cytosol. UDP-glucose 4,6-hydro-lyase (UDP-4-dehydro-6-deoxy-D-glucose-forming), encoded by WP_005171409.1 or YWA314_RS10270.
- H2O + 2 NAD+ + UDPglucose <=> 3 H+ + 2 NADH + UDP-D-glucuronate in the cytosol. UDPglucoseNAD+ oxidoreductase (EC 1.1.1.22), encoded by WP_005169305.1 or YWA314_RS14080. MetaNetX MNXR70030.
- aldehydo-D-xylose <=> D-xylulose in the cytosol. xylose isomerase (EC 5.3.1.5), encoded by (WP_005175011.1 or YWA314_RS03530) or (WP_005174572.1 or YWA314_RS04765). MetaNetX MNXR93714.

Genes: YWA314_RS05580, YWA314_RS12415, WP_005174191.1, WP_005169870.1, YWA314_RS12925, YWA314_RS17830, YWA314_RS13000, WP_005169828.1, YWA314_RS03640, YWA314_RS03815, WP_005161658.1, YWA314_RS12410, YWA314_RS13950, WP_005176268.1, WP_005171664.1, WP_005169099.1, WP_005173159.1, WP_005162352.1, YWA314_RS05805, WP_005174193.1, YWA314_RS16125, WP_005171412.1, YWA314_RS10265, WP_005171409.1, YWA314_RS10270, WP_005159760.1, YWA314_RS19965, 1194086.3.3377_38.peg, YWA314_RS12805, WP_005169913.1, YWA314_RS05810, WP_005174192.1, WP_005169305.1, YWA314_RS14080, WP_005175011.1, YWA314_RS03530, WP_005174572.1, YWA314_RS04765